Glutamate metabolism in Escherichia coli KTE147
Subsystem of AGORA2 Escherichia coli KTE147, a genome-scale metabolic model of Escherichia coli KTE147, version 2.01. It holds 12 reactions and 22 genes.

1. D-Glutamate hydro-lyase (cyclizing) (GLUHL)
   D-Glutamate ⇌ 5-Oxo-D-proline + Water  (cytosol)
   Genes: A313_RS16165

2. glutamate racemase (GLUR), EC 5.1.1.3
   D-Glutamate ⇌ L-glutamate  (cytosol)
   Genes: 1182726.3.2815.peg
   MetaNetX MNXR31606

3. 4-aminobutyrate transaminase (ABTAr), EC 2.6.1.19
   4-Aminobutanoate + 2-Oxoglutarate ⇌ L-glutamate + Succinic semialdehyde  (cytosol)
   Genes: A313_RS00415 or A313_RS16030
   MetaNetX MNXR30569

4. L-Alanine Transaminase (ALATA_L), EC 2.6.1.2
   2-Oxoglutarate + L-alanine ⇌ L-glutamate + Pyruvate  (cytosol)
   Genes: 1182726.3.1104.peg
   Rhea 19456; KEGG R00258; MetaNetX MNXR95698

5. ATP:L-glutamate 1-phosphotransferase (G1PT)
   ATP + L-glutamate + proton ⇌ ADP + L-Glutamyl 1-phosphate  (cytosol)
   Genes: WP_000111269.1 or A313_RS14680

6. Glutamine Synthetase (GLNS), EC 6.3.1.2
   ATP + L-glutamate + Ammonium → ADP + L-glutamine + proton + hydrogenphosphate  (cytosol)
   Genes: 1182726.3.2708_18.peg
   Rhea 16172; KEGG R00253; MetaNetX MNXR100024

7. glutaminase (GLUN), EC 1.4.1.13, 1.4.7.1, 3.5.1.2, 3.5.1.38, 4.3.3.6, 6.3.4.2, 6.3.5.2, 6.3.5.4, 6.3.5.5
   L-glutamine + Water → L-glutamate + Ammonium  (cytosol)
   Genes: 1182726.3.376.peg or 1182726.3.3821.peg
   Rhea 15892; KEGG R00256; MetaNetX MNXR100030

8. Glutamate Decarboxylase (GLUDC), EC 4.1.1.15
   L-glutamate + proton → 4-Aminobutanoate + Carbon dioxide  (cytosol)
   Genes: (A313_RS11690 or A313_RS21235) or (WP_001604835.1 or WP_000978644.1)
   Rhea 17788; KEGG R00261; MetaNetX MNXR95942

9. L-Glutamate:NADP+ oxidoreductase (transaminating) (GLUOX), EC 1.4.1.13
   2 L-glutamate + Nicotinamide adenine dinucleotide phosphate ⇌ 2-Oxoglutarate + L-glutamine + proton + Nicotinamide adenine dinucleotide phosphate - reduced  (cytosol)
   Genes: A313_RS13165 and (A313_RS16105 or A313_RS13160)
   MetaNetX MNXR31609

10. glutamate synthase (NADH2) (GLUSx), EC 1.4.1.13
   2-Oxoglutarate + L-glutamine + proton + Nicotinamide adenine dinucleotide - reduced → 2 L-glutamate + Nicotinamide adenine dinucleotide  (cytosol)
   Genes: 1182726.3.1259_2.peg or 1182726.3.1662_2.peg or 1182726.3.2028_1.peg or 1182726.3.2029_2.peg
   MetaNetX MNXR31608

11. 1-pyrroline-5-carboxylate dehydrogenase (P5CD), EC 1.5.1.12
   1-Pyrroline-5-carboxylate + 2 Water + Nicotinamide adenine dinucleotide → L-glutamate + proton + Nicotinamide adenine dinucleotide - reduced  (cytosol)
   Genes: A313_RS02280
   MetaNetX MNXR69619

12. 1-pyrroline-5-carboxylate dehydrogenase (PUTA3), EC 1.5.1.12
   L-Glutamate 5-semialdehyde + Water + Nicotinamide adenine dinucleotide → L-glutamate + 2 proton + Nicotinamide adenine dinucleotide - reduced  (cytosol)
   Genes: A313_RS02280
   MetaNetX MNXR32297

Genes: A313_RS00415, A313_RS16030, 1182726.3.1104.peg, WP_000111269.1, A313_RS14680, 1182726.3.2708_18.peg, A313_RS11690, A313_RS21235, WP_001604835.1, WP_000978644.1, A313_RS16165, 1182726.3.376.peg, 1182726.3.3821.peg, A313_RS13165, A313_RS16105, A313_RS13160, 1182726.3.2815.peg, 1182726.3.1259_2.peg, 1182726.3.1662_2.peg, 1182726.3.2028_1.peg, 1182726.3.2029_2.peg, A313_RS02280